Path2Models BMID000000140439: Biosynthesis of siderophore group nonribosomal peptides
Organism: Weeksella virosa (strain ATCC 43766 / DSM 16922 / JCM 21250 / NBRC 16016 / NCTC 11634 / CL345/78)
1 reaction and 1 gene.
The model assigns no subsystems; reactions are grouped by the KEGG pathway of their KEGG reaction, so a group may be only a fragment of its pathway. Arrows are two-way because the pipeline did not curate directions.

- chorismate(2-) <=> isochorismate(2-) in the intracellular. chorismate hydroxymutase (EC 5.4.4.2, 5.4.99.6), encoded by Weevi_0385.